# Cardiolipin Biosynthesis CL(14:0/16:0/18:4(6Z,9Z,12Z,15Z)/20:2(11Z,14Z)) (PW201516)

Organism: Homo sapiens
Category: Metabolic

## Reactions among these elements
1. Dihydroxyacetone phosphate + NADH => Glycerol 3-phosphate + NAD; catalyst: Glycerol-3-phosphate dehydrogenase [NAD(+)], cytoplasmic (GPD1)
2. CDP-DG(14:0/16:0) + Glycerol 3-phosphate => PGP(14:0/16:0) + Cytidine monophosphate; catalyst: CDP-diacylglycerol--glycerol-3-phosphate 3-phosphatidyltransferase, mitochondrial
3. Tetradecanoyl-CoA  + Glycerol 3-phosphate => Coenzyme A + LysoPA(14:0/0:0); catalyst: Glycerol-3-phosphate acyltransferase (GPAM), glycerol-3-phosphate acyltransferase

## Proteins
Glycerol-3-phosphate dehydrogenase [NAD(+)], cytoplasmic (GPD1, P21695); 1-Acyl-sn-glycerol-3-phosphate acyltransferase epsilon (AGPAT5, Q9NUQ2); Phosphatidate cytidylyltransferase 2 (CDS2, O95674); CDP-diacylglycerol--glycerol-3-phosphate 3-phosphatidyltransferase, mitochondrial (PGS1, Q32NB8); Phosphatidylglycerophosphatase and protein-tyrosine phosphatase 1 (PTPMT1, Q8WUK0); Cardiolipin synthase (CRLS1, Q9UJA2); Glycerol-3-phosphate acyltransferase

## Genes in the diagram
GPAM

## Metabolites
CDP-DG(14:0/16:0); Coenzyme A; Cytidine monophosphate; Cytidine triphosphate; Dihydroxyacetone phosphate; Glycerol 3-phosphate; Hydrogen Ion; LysoPA(14:0/0:0); NAD; NADH; PA(14:0/16:0); PG(16:0/16:0); PGP(14:0/16:0); Phosphate; Pyrophosphate; Tetradecanoyl-CoA ; Water

## Summary
Cardiolipin (CL) is an important component of the inner mitochondrial membrane where it constitutes about 20% of the total lipid composition. It is essential for the optimal function of numerous enzymes that are involved in mitochondrial energy metabolism (Wikipedia). Cardiolipin biosynthesis occurs mainly in the mitochondria, but there also exists an alternative synthesis route for CDP-diacylglycerol that takes place in the endoplasmic reticulum. This second route may supplement this pathway. All membrane-localized enzymes are coloured dark green in the image. First, dihydroxyacetone phosphate (or glycerone phosphate) from glycolysis is used by the cytosolic enzyme glycerol-3-phosphate dehydrogenase [NAD(+)] to synthesize sn-glycerol 3-phosphate. Second, the mitochondrial outer membrane enzyme glycerol-3-phosphate acyltransferase esterifies an acyl-group to the sn-1 position of sn-glycerol 3-phosphate to form 1-acyl-sn-glycerol 3-phosphate (lysophosphatidic acid or LPA). Third, the enzyme 1-acyl-sn-glycerol-3-phosphate acyltransferase converts LPA into phosphatidic acid (PA or 1,2-diacyl-sn-glycerol 3-phosphate) by esterifying an acyl-group to the sn-2 position of the glycerol backbone. PA is then transferred to the inner mitochondrial membrane to continue cardiolipin synthesis. Fourth, magnesium-dependent phosphatidate cytidylyltransferase catalyzes the conversion of PA into CDP-diacylglycerol. Fifth, CDP-diacylglycerol--glycerol-3-phosphate 3-phosphatidyltransferase synthesizes phosphatidylglycerophosphate (PGP). Sixth, phosphatidylglycerophosphatase and protein-tyrosine phosphatase dephosphorylates PGP to form phosphatidylglycerol (PG). Last, cardiolipin synthase catalyzes the synthesis of cardiolipin by transferring a phosphatidyl group from a second CDP-diacylglycerol to PG. It requires a divalent metal cation cofactor.

## References
PMID 16678169, PMID 21173190, PMID 22409430, PMID 18238778, PMID 16460752